Reactions with no subsystem in Megamonas funiformis == rupellensis (metagenomic species pangenome msp_0134) (part 2 of 3)
Subsystem of Gut microbiome atlas model msp_0134, a genome-scale metabolic model of Megamonas funiformis == rupellensis (metagenomic species pangenome msp_0134). It holds 565 reactions.

reaction | equation | compartment | EC | gene rule | PMID
rxn10222: isotetradecanoyl-phosphatidate cytidylyltransferase | CTP + 1,2-diisotetradecanoyl-sn-glycerol 3-phosphate ⇌ PPi + CDP-1,2-diisotetradecanoylglycerol | cytosol | 2.7.7.41 | - | -
rxn10228: isotetradecanoyl-CDPdiacylglycerol-serine O-phosphatidyltransferase | L-Serine + CDP-1,2-diisotetradecanoylglycerol → CMP + H+ + Diisotetradecanoylphosphatidylserine | cytosol | 2.7.8.8 | - | -
rxn10261: isotetradecanoyl-CDPdiacylglycerol:sn-glycerol-3-phosphate 3-phosphatidyltransferase | Glycerol-3-phosphate + CDP-1,2-diisotetradecanoylglycerol → CMP + Diisotetradecanoylphosphatidylglycerophosphate | cytosol | 2.7.8.5 | - | -
rxn10208: isopentadecanoyl-glycerol-3-phosphate O-acyltransferase | Glycerol-3-phosphate + fa3coa → CoA + 1-isopentadecanoyl-sn-glycerol 3-phosphate | cytosol | 2.3.1.15 | - | -
rxn10217: isopentadecanoyl-1-acylglycerol-3-phosphate O-acyltransferase | fa3coa + 1-isopentadecanoyl-sn-glycerol 3-phosphate → CoA + 1,2-diisopentadecanoyl-sn-glycerol 3-phosphate | cytosol | 2.3.1.51 | - | -
rxn10223: isopentadecanoyl-phosphatidate cytidylyltransferase | CTP + 1,2-diisopentadecanoyl-sn-glycerol 3-phosphate ⇌ PPi + CDP-1,2-diisopentadecanoylglycerol | cytosol | 2.7.7.41 | - | -
rxn10229: isopentadecanoyl-CDPdiacylglycerol-serine O-phosphatidyltransferase | L-Serine + CDP-1,2-diisopentadecanoylglycerol → CMP + H+ + Diisopentadecanoylphosphatidylserine | cytosol | 2.7.8.8 | - | -
rxn10262: isopentadecanoyl-CDPdiacylglycerol:sn-glycerol-3-phosphate 3-phosphatidyltransferase | Glycerol-3-phosphate + CDP-1,2-diisopentadecanoylglycerol → CMP + Diisopentadecanoylphosphatidylglycerophosphate | cytosol | 2.7.8.5 | - | -
rxn10209: anteisopentadecanoyl-glycerol-3-phosphate O-acyltransferase | Glycerol-3-phosphate + fa4coa → CoA + 1-anteisopentadecanoyl-sn-glycerol 3-phosphate | cytosol | 2.3.1.15 | - | -
rxn10218: anteisopentadecanoyl-1-acylglycerol-3-phosphate O-acyltransferase | fa4coa + 1-anteisopentadecanoyl-sn-glycerol 3-phosphate → CoA + 1,2-dianteisopentadecanoyl-sn-glycerol 3-phosphate | cytosol | 2.3.1.51 | - | -
rxn10224: anteisopentadecanoyl-phosphatidate cytidylyltransferase | CTP + 1,2-dianteisopentadecanoyl-sn-glycerol 3-phosphate ⇌ PPi + CDP-1,2-dianteisopentadecanoylglycerol | cytosol | 2.7.7.41 | - | -
rxn10230: anteisopentadecanoyl-CDPdiacylglycerol-serine O-phosphatidyltransferase | L-Serine + CDP-1,2-dianteisopentadecanoylglycerol → CMP + H+ + Dianteisopentadecanoylphosphatidylserine | cytosol | 2.7.8.8 | - | -
rxn10263: anteisopentadecanoyl-CDPdiacylglycerol:sn-glycerol-3-phosphate 3-phosphatidyltransferase | Glycerol-3-phosphate + CDP-1,2-dianteisopentadecanoylglycerol → CMP + Dianteisopentadecanoylphosphatidylglycerophosphate | cytosol | 2.7.8.5 | - | -
rxn10210: isohexadecanoyl-glycerol-3-phosphate O-acyltransferase | Glycerol-3-phosphate + fa6coa → CoA + 1-isohexadecanoyl-sn-glycerol 3-phosphate | cytosol | 2.3.1.15 | - | -
rxn10219: isohexadecanoyl-1-acylglycerol-3-phosphate O-acyltransferase | fa6coa + 1-isohexadecanoyl-sn-glycerol 3-phosphate → CoA + 1,2-diisohexadecanoyl-sn-glycerol 3-phosphate | cytosol | 2.3.1.51 | - | -
rxn10225: isohexadecanoyl-phosphatidate cytidylyltransferase | CTP + 1,2-diisohexadecanoyl-sn-glycerol 3-phosphate ⇌ PPi + CDP-1,2-diisohexadecanoylglycerol | cytosol | 2.7.7.41 | - | -
rxn10231: isohexadecanoyl-CDPdiacylglycerol-serine O-phosphatidyltransferase | L-Serine + CDP-1,2-diisohexadecanoylglycerol → CMP + H+ + Diisohexadecanoylphosphatidylserine | cytosol | 2.7.8.8 | - | -
rxn10264: isohexadecanoyl-CDPdiacylglycerol:sn-glycerol-3-phosphate 3-phosphatidyltransferase | Glycerol-3-phosphate + CDP-1,2-diisohexadecanoylglycerol → CMP + Diisohexadecanoylphosphatidylglycerophosphate | cytosol | 2.7.8.5 | - | -
rxn10211: palmitoyl-1-acylglycerol-3-phosphate O-acyltransferase | Palmitoyl-CoA + 1-hexadecanoyl-sn-glycerol 3-phosphate → CoA + 1,2-dihexadecanoyl-sn-glycerol 3-phosphate | cytosol | 2.3.1.51 | - | -
rxn09147: Phospholipase A2 (phosphatidate, n-C16:0) (periplasm) | H2O + 1,2-dihexadecanoyl-sn-glycerol 3-phosphate → H+ + Palmitate + 1-hexadecanoyl-sn-glycerol 3-phosphate | cytosol | 3.1.1.4 | - | -
rxn09148: Phospholipase A2 (phosphatidate, n-C16:1) (periplasm) | H2O + 1,2-dihexadec-9-enoyl-sn-glycerol 3-phosphate → H+ + hexadecenoate + 1-hexadec-9-enoyl-sn-glycerol 3-phosphate | cytosol | 3.1.1.4 | - | -
rxn08800: Lysophospholipase L1 (2-acylglycerophosphotidate, n-C16:1) (periplasm) | H2O + 1-hexadec-9-enoyl-sn-glycerol 3-phosphate → H+ + Glycerol-3-phosphate + hexadecenoate | cytosol | 3.1.1.5 | - | -
rxn10212: myristoyl-1-acylglycerol-3-phosphate O-acyltransferase | Myristoyl-CoA + 1-tetradecanoyl-sn-glycerol 3-phosphate → CoA + 1,2-ditetradecanoyl-sn-glycerol 3-phosphate | cytosol | 2.3.1.51 | - | -
rxn09124: Phospholipase A1 (phosphatidate, n-C14:0) (periplasm) | H2O + 1,2-ditetradecanoyl-sn-glycerol 3-phosphate → H+ + Myristic acid + 2-tetradecanoyl-sn-glycerol 3-phosphate | cytosol | 3.1.1.32 | - | -
rxn08818: Lysophospholipase L2 (2-acylglycerophosphotidate, n-C14:0) | H2O + 2-tetradecanoyl-sn-glycerol 3-phosphate → H+ + Glycerol-3-phosphate + Myristic acid | cytosol | 3.1.1.5 | - | -
rxn09145: Phospholipase A2 (phosphatidate, n-C14:0) (periplasm) | H2O + 1,2-ditetradecanoyl-sn-glycerol 3-phosphate → H+ + Myristic acid + 1-tetradecanoyl-sn-glycerol 3-phosphate | cytosol | 3.1.1.4 | - | -
rxn08798: Lysophospholipase L1 (2-acylglycerophosphotidate, n-C14:1) (periplasm) | H2O + 1-tetradec-7-enoyl-sn-glycerol 3-phosphate → H+ + Glycerol-3-phosphate + tetradecenoate | cytosol | 3.1.1.5 | - | -
rxn08312: CDP-diacylglycerol synthetase (n-C18:1) | CTP + 1,2-dioctadec-11-enoyl-sn-glycerol 3-phosphate ⇌ PPi + CDP-1,2-dioctadec-11-enoylglycerol | cytosol | 2.7.7.41 | - | -
rxn09211: Phosphatidylserine syntase (n-C18:1) | L-Serine + CDP-1,2-dioctadec-11-enoylglycerol → CMP + H+ + phosphatidylserine dioctadec-11-enoyl | cytosol | 2.7.8.8 | - | -
rxn09203: Phosphatidylserine decarboxylase (n-C18:1) | 2 H+ + phosphatidylserine dioctadec-11-enoyl ⇌ CO2 + phosphatidylethanolamine dioctadec-11-enoyl | cytosol | 4.1.1.65 | - | -
rxn08208: cyclopropane fatty acid synthase (Phosphatidylethanolamine, n-C18:0) | 2 S-Adenosyl-L-methionine + phosphatidylethanolamine dioctadec-11-enoyl → 2 S-Adenosyl-homocysteine + 3 H+ + cyclopropane phosphatidylethanolamine dioctadec-11,12-cyclo-anoyl | cytosol | 2.1.1.79 | - | -
rxn09136: Phospholipase A1 (phosphatidylethanolamine, n-C18:1) (periplasm) | H2O + phosphatidylethanolamine dioctadec-11-enoyl → H+ + octadecenoate + 2-Acyl-sn-glycero-3-phosphoethanolamine octadec-11-enoyl | cytosol | 3.1.1.32 | - | -
rxn08844: Lysophospholipase L2 (2-acylglycerophosphoethanolamine, n-C18:1) | H2O + 2-Acyl-sn-glycero-3-phosphoethanolamine octadec-11-enoyl → H+ + Glycerophosphoethanolamine + octadecenoate | cytosol | 3.1.1.5 | - | -
rxn09157: Phospholipase A2 (phosphatidylethanolamine, n-C18:1) (periplasm) | H2O + phosphatidylethanolamine dioctadec-11-enoyl → H+ + L-2-Lysophosphatidylethanolamine + octadecenoate | cytosol | 3.1.1.4 | - | -
rxn09129: Phospholipase A1 (phosphatidate, n-C18:1) (periplasm) | H2O + 1,2-dioctadec-11-enoyl-sn-glycerol 3-phosphate → H+ + octadecenoate + 2-octadec-11-enoyl-sn-glycerol 3-phosphate | cytosol | 3.1.1.32 | - | -
rxn08823: Lysophospholipase L2 (2-acylglycerophosphotidate, n-C18:1) | H2O + 2-octadec-11-enoyl-sn-glycerol 3-phosphate → H+ + Glycerol-3-phosphate + octadecenoate | cytosol | 3.1.1.5 | - | -
rxn09150: Phospholipase A2 (phosphatidate, n-C18:1) (periplasm) | H2O + 1,2-dioctadec-11-enoyl-sn-glycerol 3-phosphate → H+ + octadecenoate + 1-octadec-11-enoyl-sn-glycerol 3-phosphate | cytosol | 3.1.1.4 | - | -
rxn09125: Phospholipase A1 (phosphatidate, n-C14:1) (periplasm) | H2O + 1,2-ditetradec-7-enoyl-sn-glycerol 3-phosphate → H+ + tetradecenoate + 2-tetradec-7-enoyl-sn-glycerol 3-phosphate | cytosol | 3.1.1.32 | - | -
rxn08819: Lysophospholipase L2 (2-acylglycerophosphotidate, n-C14:1) | H2O + 2-tetradec-7-enoyl-sn-glycerol 3-phosphate → H+ + Glycerol-3-phosphate + tetradecenoate | cytosol | 3.1.1.5 | - | -
rxn09146: Phospholipase A2 (phosphatidate, n-C14:1) (periplasm) | H2O + 1,2-ditetradec-7-enoyl-sn-glycerol 3-phosphate → H+ + tetradecenoate + 1-tetradec-7-enoyl-sn-glycerol 3-phosphate | cytosol | 3.1.1.4 | - | -
rxn08083: 1-tetradecanoyl-sn-glycerol 3-phosphate O-acyltransferase (n-C12:0) | Dodecanoyl-ACP + 1-dodecanoyl-sn-glycerol 3-phosphate → ACP + 1,2-didodecanoyl-sn-glycerol 3-phosphate | cytosol | 2.3.1.51 | - | -
rxn09123: Phospholipase A1 (phosphatidate, n-C12:0) (periplasm) | H2O + 1,2-didodecanoyl-sn-glycerol 3-phosphate → H+ + ddca + 2-dodecanoyl-sn-glycerol 3-phosphate | cytosol | 3.1.1.32 | - | -
rxn08817: Lysophospholipase L2 (2-acylglycerophosphotidate, n-C12:0) | H2O + 2-dodecanoyl-sn-glycerol 3-phosphate → H+ + Glycerol-3-phosphate + ddca | cytosol | 3.1.1.5 | - | -
rxn09144: Phospholipase A2 (phosphatidate, n-C12:0) (periplasm) | H2O + 1,2-didodecanoyl-sn-glycerol 3-phosphate → H+ + ddca + 1-dodecanoyl-sn-glycerol 3-phosphate | cytosol | 3.1.1.4 | - | -
rxn08796: Lysophospholipase L1 (2-acylglycerophosphotidate, n-C12:0) (periplasm) | H2O + 1-dodecanoyl-sn-glycerol 3-phosphate → H+ + Glycerol-3-phosphate + ddca | cytosol | 3.1.1.5 | - | -
rxn08843: Lysophospholipase L2 (2-acylglycerophosphoethanolamine, n-C18:0) | H2O + 2-Acyl-sn-glycero-3-phosphoethanolamine (n-C18:0) → H+ + Glycerophosphoethanolamine + ocdca | cytosol | 3.1.1.5 | - | -
rxn09237: ribonucleoside-triphosphate reductase (CTP) (flavodoxin) | CTP + flavodoxin (reduced) ⇌ H2O + dCTP + flavodoxin (oxidized) | cytosol | - | - | -
rxn08519: flavodoxin reductase (NADPH) | NADPH + H+ + flavodoxin (oxidized) ⇌ NADP + flavodoxin (reduced) | cytosol | 1.18.1.2 | - | -
rxn09235: ribonucleoside-triphosphate reductase (ATP) (flavodoxin) | ATP + flavodoxin (reduced) ⇌ H2O + dATP + flavodoxin (oxidized) | cytosol | - | - | -
rxn90003 | H+ + dATP + 3-Phosphoglycerate ⇌ dADP + 1,3-Bisphospho-D-glycerate | cytosol | 2.7.2.3 | - | -
rxn01103: 3-Phospho-D-glyceroyl phosphate phosphohydrolase | H2O + 1,3-Bisphospho-D-glycerate → Phosphate + 2 H+ + 3-Phosphoglycerate | cytosol | 3.6.1.7 | - | -
rxn90002 | H+ + 3-Phosphoglycerate + dGTP ⇌ 1,3-Bisphospho-D-glycerate + dGDP | cytosol | 2.7.2.3 | - | -
rxn10003: phosphopantothenate-cysteine ligase | CTP + L-Cysteine + 4-phosphopantothenate → Phosphate + H+ + CDP + (R)-4'-Phosphopantothenoyl-L-cysteine | cytosol | 6.3.2.5 | - | -
rxn03194: (S)-2-Aceto-2-hydroxybutanoate pyruvate-lyase (carboxylating) | 2-Oxobutyrate + 2-Hydroxyethyl-ThPP → TPP + 2-Aceto-2-hydroxybutanoate | cytosol | 2.2.1.6 | - | -
rxn04676: D-xylulose-5-phosphate:thiamin diphosphate | TPP + D-Xylulose5-phosphate ⇌ Glyceraldehyde3-phosphate + 2-(1,2-Dihydroxyethyl)-TPP | cytosol | 2.2.1.1, 2.2.1.3 | - | -
rxn04678: D-Sedoheptulose-7-phosphate:thiamin diphosphate | TPP + Sedoheptulose7-phosphate ⇌ ribose-5-phosphate + 2-(1,2-Dihydroxyethyl)-TPP | cytosol | 2.2.1.1 | - | -
rxn09632: thiamin diphosphatase, extracellular | 2 H2O + TPP → 2 Phosphate + 2 H+ + Thiamin | cytosol | 3.1.3.2 | - | -
rxn00953: L-Serine hydro-lyase (adding homocysteine) | L-Serine + Homocysteine → H2O + Cystathionine | cytosol | 4.2.1.22 | - | -
rxn00231: Acetamide amidohydrolase | H2O + Acetamide → NH3 + Acetate | cytosol | 3.5.1.4 | - | -
rxn00273: Acetyl-CoA:glycine C-acetyltransferase | CoA + 2-Amino-acetoacetate → Acetyl-CoA + Glycine | cytosol | 2.3.1.29 | - | -
rxn09631: thiazole phosphate synthesis (xylulose 5-phosphate), yeast-specific | Glycine + H+ + L-Cysteine + D-Xylulose5-phosphate + O-Acetyl-L-homoserine → 3 H2O + CO2 + NH3 + Pyruvate + Acetate + GABA + 4-Methyl-5--2-phosphoethyl-thiazole | cytosol | - | - | -
rxn00547: ATP:D-fructose 6-phosphotransferase | ATP + D-Fructose → ADP + D-fructose-6-phosphate | cytosol | 2.7.1.1, 2.7.1.4 | - | -
rxn00585: trans-1,2-dihydrobenzene-1,2-diol:NADP+ oxidoreductase | NADP + trans-1,2-Dihydrobenzene-1,2-diol → NADPH + H+ + Catechol | cytosol | 1.3.1.20 | - | -
rxn00622: Glycerophosphodiester glycerophosphohydrolase | H2O + Glycerophosphodiester → Alcohol + Glycerol-3-phosphate | cytosol | 3.1.4.46 | - | -
rxn12013: thiol-containing-reductant:hydroperoxide oxidoreductase | H2O + Alcohol + R-S-S-R → 2 RSH + ROOH | cytosol | 1.11.1.15 | - | -
rxn07199: thiol-containing-reductant:hydroperoxide oxidoreductase | 2 RSH + ROOH ⇌ H2O + ROH + R-S-S-R | cytosol | 1.11.1.15 | - | -
rxn00743: Glycerone phosphate phosphohydrolase (alkaline optimum) | H2O + Glycerone-phosphate → Phosphate + H+ + Glycerone | cytosol | 3.1.3.1 | - | -
rxn00796: Dethiobiotin:sulfur sulfurtransferase | 2 S + Dethiobiotin → BIOT + H2S | cytosol | 2.8.1.6 | - | -
rxn06726: Biotin:apo-[acetyl-CoA:carbondioxide ligase (ADP-forming)] ligase | ATP + H+ + BIOT + Apo-[acetyl-CoA carboxylase] → PPi + AMP + Holo-[acetyl-CoA carboxylase] | cytosol | 6.3.4.15 | - | -
rxn00809: D-Galactose:NAD+ 1-oxidoreductase | NADH + Dulcose → NAD + 3 H+ + Galactose | cytosol | 1.1.1.21 | - | -
rxn08582: aldose-1-epimerase | beta D-Galactose ⇌ Galactose | cytosol | 5.1.3.3 | - | -
rxn00811: D-Galactose:NADP+ 1-oxidoreductase | NADPH + Dulcose → NADP + 3 H+ + Galactose | cytosol | 1.1.1.21 | - | -
rxn00889: sn-Glycero-3-phospho-1-inositol glycerophosphohydrolase | H2O + sn-glycero-3-Phospho-1-inositol → Glycerol-3-phosphate + L-Inositol | cytosol | 3.1.4.44, 3.1.4.46 | - | -
rxn00955: S-(5-deoxy-D-ribos-5-yl)-L-homocysteine homocysteine-lyase | H2O + S-Ribosylhomocysteine → D-Ribose + Homocysteine | cytosol | 4.4.1.21 | - | -
rxn01683: N-D-ribosylpurine ribohydrolase | H2O + Nebularine ⇌ D-Ribose + Purine | cytosol | 3.2.2.1 | - | -
rxn01684: Purine nucleoside:orthophosphate ribosyltransferase | Phosphate + H+ + Nebularine ⇌ Purine + Ribose 1-phosphate | cytosol | 2.4.2.1 | - | -
rxn01650: Pyrimidine-nucleoside:orthophosphate alpha-D-ribosyltransferase | Phosphate + N-D-Ribosylpyrimidine ⇌ Pyrimidine + Ribose 1-phosphate | cytosol | 2.4.2.2 | - | -
rxn00973: citrate hydro-lyase | Citrate ⇌ Isocitrate | cytosol | 4.2.1.3 | - | -
rxn01049: ATP:cellobiose 6-phosphotransferase | ATP + CELB → ADP + cellobiose 6-phoshate | cytosol | 2.7.1.85 | - | -
rxn00608: 6-Phospho-beta-D-glucosyl-(1,4)-D-gluxose glucohydrolase | H2O + cellobiose 6-phoshate → D-Glucose + D-glucose-6-phosphate | cytosol | 3.2.1.86 | - | -
rxn08129: Amylomaltase (maltohexaose) | Maltose + Maltohexaose ⇌ D-Glucose + Maltoheptaose | cytosol | 2.4.1.25 | - | -
rxn09502: Glucokinase | ATP + D-Glucose → ADP + beta-D-Glucose 6-phosphate | cytosol | 2.7.1.2 | - | -
rxn09978: beta-glucosidase (methyl-alpha-D-glucoside) | H2O + alpha-Methyl-D-glucoside ⇌ D-Glucose + Methanol | cytosol | 3.2.1.21 | - | -
rxn09979: beta-glucosidase | H2O + beta-Methylglucoside ⇌ D-Glucose + Methanol | cytosol | 3.2.1.21 | - | -
rxn06196: Protein-L-glutamate-O4-methyl-ester acylhydrolase | H2O + Protein glutamate methyl ester ⇌ H+ + Methanol + Protein glutamate | cytosol | 3.1.1.61 | - | -
rxn06195: S-Adenosyl-L-methionine:protein-L-glutamate O-methyltransferase | S-Adenosyl-L-methionine + Protein glutamate → S-Adenosyl-homocysteine + Protein glutamate methyl ester | cytosol | 2.1.1.80 | - | -
rxn01228: Lactose 6-phosphate galactohydrolase | H2O + Lactose-6-phosphate → Phosphate + H+ + LACT | cytosol | 3.2.1.23 | - | -
rxn00816: Lactose galactohydrolase | H2O + LACT → D-Glucose + Galactose | cytosol | 3.2.1.108, 3.2.1.23 | - | -
rxn01237: butanoate:NAD+ delta2-oxidoreductase | NADH + H+ + 2-Butenoate → NAD + Butyrate | cytosol | 1.3.1.31 | - | -
rxn13713: 4-hydroxybutyrate CoA transferase | Butyryl-CoA + 4-Hydroxybutanoate ⇌ Butyrate + 4-Hydroxybutyryl-CoA | cytosol | - | - | -
rxn01259: Isomaltose 6-alpha-D-glucanohydrolase | H2O + Brachiose → 2 D-Glucose | cytosol | 3.2.1.10 | - | -
rxn01321: N-Acyl-O-acetylneuraminate O-acetylesterase | H2O + N-Acetyl-O-acetylneuraminate → Acetate + H+ + Neu5Ac | cytosol | 3.1.1.53 | - | -
rxn01480: 3-Hydroxy-2-methylpropanoate:NAD+ oxidoreductase | NADH + H+ + 3-Oxo-2-methylpropanoate → NAD + 3-Hydroxyisobutyrate | cytosol | 1.1.1.31, 1.1.1.35 | - | -
rxn01562: Pyrimidine-5'-nucleotide phosphoribo(deoxyribo)hydrolase | H2O + Pyrimidine 5'-nucleotide → 3 H+ + ribose-5-phosphate + Pyrimidine | cytosol | 3.2.2.10 | - | -
rxn01594: ATP:streptomycin 3''-adenylyltransferase | ATP + Streptomycin → PPi + 3''-Adenylylstreptomycin | cytosol | 2.7.7.47 | - | -
rxn01748: Allantoin amidohydrolase | H2O + Allantoin → H+ + Allantoate | cytosol | 3.5.2.5 | - | -
rxn08114: allantoate amidohydrolase | 2 H2O + 2 H+ + Allantoate → CO2 + 2 NH3 + Ureidoglycolate | cytosol | 3.5.3.9 | - | -
rxn01835: Lactaldehyde:NAD+ 1-oxidoreductase | NADH + H+ + 2-Oxopropanal → NAD + Lactaldehyde | cytosol | 1.1.1.21 | - | -
rxn01879: Propane-1,2-diol:NAD+ 1-oxidoreductase | NADPH + H+ + Lactaldehyde → NADP + 1,2-Propanediol | cytosol | 1.1.1.21 | - | -
rxn01855: Cyclopentanol:NAD+ oxidoreductase | NADH + H+ + Cyclopentanone → NAD + Cyclopentanol | cytosol | 1.1.1.163 | - | -
rxn02042: ATP:D-hexose 6-phosphotransferase | ATP + D-Hexose → ADP + D-Hexose 6-phosphate | cytosol | 2.7.1.1 | - | -
rxn02046: D-O-Phosphoserine phosphohydrolase | H2O + D-O-Phosphoserine → Phosphate + H+ + D-Serine | cytosol | 3.1.3.3 | - | -
rxn02057: ATP:D-hexose 6-phosphotransferase | ATP + Sorbitol → ADP + Sorbitol 6-phosphate | cytosol | 2.7.1.1 | - | -
rxn02138: dTDPglucose 4-epimerase | dTDPglucose ⇌ dTDP-galactose | cytosol | 5.1.3.2 | - | -
rxn02187: 2-Acetolactate methylmutase | 2-Oxo-3-hydroxyisovalerate → ALCTT | cytosol | 5.4.99.3, 1.1.1.86 | - | -
rxn02195: 3'-Ribonucleotide phosphohydrolase | H2O + 3'-Ribonucleotide → Phosphate + H+ + Ribonucleoside | cytosol | 3.1.3.6 | - | -
rxn02203: (2R,3S)-2,3-dimethylmalate hydro-lyase (dimethylmaleate-forming) | (2R,3S)-2,3-Dimethylmalate ⇌ H2O + Dimethylmaleic acid | cytosol | 4.2.1.85 | - | -
rxn02454: Nucleoside-2',3'-cyclic-phosphate 3'-nucleotidohydrolase | H2O + 2',3'-Cyclic nucleotide → Nucleoside 3'-phosphate | cytosol | 3.1.4.16 | - | -
rxn02581: Galactosylglycerol galactohydrolase | H2O + Galactosylglycerol → Glycerol + Galactose | cytosol | 3.2.1.23 | - | -
rxn02632: (S,S)-Butane-2,3-diol:NAD+ oxidoreductase | NAD + (S,S)-2,3-Butanediol ⇌ NADH + H+ + (S)-Acetoin | cytosol | 1.1.1.76 | - | -
rxn02822: Digalactosylceramide galactohydrolase | H2O + Digalactosylceramide → Galactose + Cerebroside | cytosol | 3.2.1.22 | - | -
rxn02875: N-Acetylmuramoyl-Ala amidohydrolase | H2O + N-Acetylmuramoyl-Ala ⇌ L-Alanine + N-Acetyl-D-muramoate | cytosol | 3.5.1.28 | - | -
rxn14346: N-Acetylmuramoyl-Ala amidohydrolase | H2O + N-Acetylmuramoyl-Ala ⇌ L-Alanine + N-Acetylmuramate | cytosol | 3.5.1.28 | - | -
rxn02922: Trihexosylceramide N-acetylhexosaminohydrolase | H2O + Globoside → N-Acetyl-D-chondrosamine + Trihexosylceramide | cytosol | 3.2.1.52 | - | -
rxn02936: 3-Phospho-D-erythronate hydro-lyase | 3-Phospho-D-erythronate ⇌ H2O + Phosphoenol-4-deoxy-3-tetrulosonate | cytosol | 4.2.1.11 | - | -
rxn02990: (S)-4-Amino-5-oxopentanoate:NADP+ 5-oxidoreductase | NADP + Phosphate + L-Glutamate1-semialdehyde ⇌ NADPH + L-Glutamyl 1-phosphate | cytosol | 1.2.1.41 | - | -
rxn03008: Androstan-3alpha,17beta-diol:NAD+ oxidoreductase | NADH + H+ + Androstanolone → NAD + Androstan-3alpha,17beta-diol | cytosol | 1.1.1.53 | - | -
rxn03036: Glycoprotein-N-acetyl-D-glucosaminyl-phospho-D-mannose | H2O + Glycoprotein N-acetyl-D-glucosaminyl-phospho-D-mannose → N-Acetyl-D-glucosamine + Glycoprotein phospho-D-mannose | cytosol | 3.1.4.45 | - | -
rxn03123: UDPgalactose:beta-D-galactosyl-1,4-N-acetyl-D-glucosamine | UDP-galactose + N-Acetyllactosamine ⇌ UDP + alpha-D-Galactosyl-1,3-beta-D-galactosyl-1,4-N-acetyl-D-glucosamine | cytosol | 2.4.1.87 | - | -
rxn03158: UDPgalactose:beta-D-galactosyl-beta-1,4-N-acetyl-D-glucosaminyl- | UDP-galactose + beta-D-Galactosyl-beta-1,4-N-acetyl-D-glucosaminylglycopeptide ⇌ UDP + alpha-D-Galactosyl-1,3-D-galactosylbeta-1,4-N-acetyglucosaminyl- glycopeptide | cytosol | 2.4.1.87 | - | -
rxn03264: ATP:L-methione S-adenosyltransferase | H2O + ATP + Selenomethionine ⇌ Phosphate + PPi + Se-Adenosylselenomethionine | cytosol | 2.5.1.6 | - | -
rxn03269: dTDP-6-deoxy-L-mannose:NADP+ 4-oxidoreductase | NADPH + H+ + GDP-4-oxo-L-rhamnose → NADP + GDP-L-rhamnose | cytosol | 1.1.1.133 | - | -
rxn03282 | NAD + 5beta-Cholestane-3alpha,7alpha,26-triol ⇌ NADH + H+ + 3alpha,7alpha-Dihydroxy-5beta-cholestan-26-al | cytosol | 1.1.1.1 | - | -
rxn03374: Selenocystathionine Lysteine-lyase (deaminating) | H2O + Selenocystathionine ⇌ NH3 + 2-Oxobutyrate + Selenocysteine | cytosol | 4.4.1.1 | - | -
rxn03378: Se-Adenosylselenohomocysteine hydrolase | H2O + Se-Adenosylselenohomocysteine ⇌ Adenosine + Selenohomocysteine | cytosol | 3.3.1.1 | - | -
rxn03380: L-Serine hydro-lyase (adding homocysteine) | H2O + Selenocystathionine → L-Serine + Selenohomocysteine | cytosol | 4.2.1.22 | - | -
rxn10111: Phosphatidylserine syntase (Ecoli) | L-Serine + CDP-diacylglycerol → CMP + phosphatidylserine (Ecoli) | cytosol | 2.7.8.8 | - | -
rxn10110: Phosphatidylserine decarboxylase (Ecoli) | H+ + phosphatidylserine (Ecoli) → CO2 + Phosphatidylethanolamine (Ecoli) | cytosol | 4.1.1.65 | - | -
rxn03409: Undecaprenyl-diphospho-N-acetylmuramoyl-(N-acetylglucosamine)- | ATP + NH3 + Undecaprenyl-diphospho-N-acetylmuramoyl--N-acetylglucosamine-L-ala-D-glu-meso-2-6-diaminopimeloyl-D-ala-D-ala → ADP + Phosphate + H+ + Undecaprenyl-diphospho-N-acetylmuramoyl-(N-acetylglucosamine)-L-alanyl-D-glutaminyl-meso-2,6-diaminopimeloyl-D-alanyl-D-alanine | cytosol | 6.3.1.2 | - | -
rxn03462: Gal-beta1->3GalNAc-beta1->4Gal-beta1->4Glc-beta1->1'Cer | H2O + GA1 → Galactose + GA2 | cytosol | 3.2.1.23 | - | -
rxn02495: beta-D-Galactosyl-1,4-beta-D-glucosylceramide | H2O + GA2 → N-Acetyl-D-chondrosamine + LacCer | cytosol | 3.2.1.52 | - | -
rxn03548 | trans-3-Chloro-2-propene-1-ol → 2 H+ + 3-Chloroallyl aldehyde | cytosol | 1.1.1.1 | - | -
rxn03549 | cis-3-Chloro-2-propene-1-ol → 2 H+ + 3-Chloroallyl aldehyde | cytosol | 1.1.1.1 | - | -
rxn03608: 2-Hydroxy-5-methyl-cis,cis-muconic semialdehyde formylhydrolase | H2O + 2-Hydroxy-5-methyl-cis,cis-muconic semialdehyde → Formate + H+ + 2-Oxohex-trans-4-enoate | cytosol | 3.7.1.9 | - | -
rxn06947: Formyl-L-methionyl peptide amidohydrolase | H2O + Formyl-L-methionyl peptide ⇌ Formate + H+ + Methionyl peptide | cytosol | 3.5.1.88 | - | -
rxn03891: trans-hexaprenyltranstransferase | Isopentenyldiphosphate + all-trans-Hexaprenyl diphosphate → PPi + all-trans-Heptaprenyl diphosphate | cytosol | 2.5.1.30 | - | -
rxn03932: ATP:5-dehydro-2-deoxy-D-gluconate 6-phosphotransferase | ATP + DKH ⇌ ADP + DKHP | cytosol | 2.7.1.92 | - | -
rxn03964: (R)-2-Hydroxyacid:NADP+ oxidoreductase | NADP + (S)-3-Sulfolactate ⇌ NADPH + H+ + 3-Sulfopyruvate | cytosol | 1.1.1.272 | - | -
rxn03977: N,N-dimethyl-1,4-phenylenediamine, aniline:NADP+ oxidoreductase | NADPH + 3 H+ + Methyl yellow → NADP + Aniline + p-Amino-N,N-dimethylaniline | cytosol | 1.7.1.6 | - | -
rxn04016: S-adenosyl-L-methionine:(E)-prop-1-ene-1,2,3-tricarboxylate | S-Adenosyl-L-methionine + trans-Aconitate → S-Adenosyl-homocysteine + (E)-3-(Methoxycarbonyl)pent-2-enedioate | cytosol | 2.1.1.144 | - | -
rxn04137: L-serine:NADP+ 3-oxidoreductase | NADPH + H+ + 2-Aminomalonate semialdehyde → NADP + L-Serine | cytosol | 1.1.1.276 | - | -
rxn04866 | NADPH + H+ + GDP-4-keto-6-L-deoxygalactose → NADP + GDP-L-fucose | cytosol | 1.1.1.271 | - | -
rxn04943: L-iditol:NAD+ 2-oxidoreductase | NADH + H+ + L-Sorbose → NAD + L-Iditol | cytosol | 1.1.1.14 | - | -
rxn05030: di-trans,poly-cis-decaprenyl-diphosphate:isopentenyl-diphosphate | Isopentenyldiphosphate + all trans Decaprenyl diphosphate → PPi + Bactoprenyl diphosphate | cytosol | 2.5.1.31 | - | -
rxn08958: murein polymerizing transglycosylase 2 (three linked units) | Undecaprenyl-diphospho-N-acetylmuramoyl--N-acetylglucosamine-L-ala-D-glu-meso-2-6-diaminopimeloyl-D-ala-D-ala + two linked disacharide pentapeptide murein units (uncrosslinked, middle of chain) ⇌ Bactoprenyl diphosphate + three linked disacharide pentapeptide murein units (uncrosslinked, middle of chain) | cytosol | - | - | -
rxn08889: murein crosslinking transpeptidase 1A:(A2pm->D-ala) (periplasm) | three linked disacharide pentapeptide murein units (uncrosslinked, middle of chain) ⇌ 2 D-Alanine + three disacharide linked murein units (pentapeptide crosslinked tetrapeptide (A2pm->D-ala) tetrapeptide corsslinked tetrapeptide (A2pm->D-ala)) (middle of chain) | cytosol | - | - | -
rxn08890: murein D,D-carboxypeptidase (murein5px4p) (periplasm) | H2O + two disacharide linked murein units, pentapeptide crosslinked tetrapeptide (A2pm->D-ala) (middle of chain) ⇌ D-Alanine + two disacharide linked murein units, tetrapeptide corsslinked tetrapeptide (A2pm->D-ala) (middle of chain) | cytosol | 3.4.16.4 | - | -
rxn08891: murein D,D-carboxypeptidase (murein5px4px4p) (periplasm) | H2O + three disacharide linked murein units (pentapeptide crosslinked tetrapeptide (A2pm->D-ala) tetrapeptide corsslinked tetrapeptide (A2pm->D-ala)) (middle of chain) ⇌ D-Alanine + three disacharide linked murein units (tetrapeptide crosslinked tetrapeptide (A2pm->D-ala) & tetrapeptide corsslinked tetrapeptide (A2pm->D-ala)) (middle of chain) | cytosol | 3.4.16.4 | - | -
rxn08892: murein D,D-carboxypeptidase (murein5p5p) (periplasm) | H2O + two linked disacharide pentapeptide murein units (uncrosslinked, middle of chain) ⇌ D-Alanine + two linked disacharide pentapeptide and tetrapeptide murein units (uncrosslinked, middle of chain) | cytosol | 3.4.16.4 | - | -
rxn08893: murein D,D-carboxypeptidase (murein5p4p) (periplasm) | H2O + two linked disacharide pentapeptide and tetrapeptide murein units (uncrosslinked, middle of chain) ⇌ D-Alanine + two linked disacharide tetrapeptide murein units (uncrosslinked, middle of chain) | cytosol | 3.4.16.4 | - | -
rxn08894: murein D,D-carboxypeptidase (murein5p3p) (periplasm) | H2O + two linked disacharide pentapeptide and tripeptide murein units (uncrosslinked, middle of chain) ⇌ D-Alanine + two linked disacharide tetrapeptide and tripeptide murein units (uncrosslinked, middle of chain) | cytosol | 3.4.16.4 | - | -
rxn08927: murein L,D-carboxypeptidase (murein4p4p) (periplasm) | H2O + two linked disacharide tetrapeptide murein units (uncrosslinked, middle of chain) ⇌ D-Alanine + two linked disacharide tetrapeptide and tripeptide murein units (uncrosslinked, middle of chain) | cytosol | 3.4.17.13 | - | -
rxn08929: murein L,D-carboxypeptidase (murein4p3p) (periplasm) | H2O + two linked disacharide tetrapeptide and tripeptide murein units (uncrosslinked, middle of chain) ⇌ D-Alanine + two linked disacharide tripeptide murein units (uncrosslinked, middle of chain) | cytosol | 3.4.17.13 | - | -
rxn08897: murein D,D-endopeptidase (murein5px4p) (periplasm) | H2O + two disacharide linked murein units, pentapeptide crosslinked tetrapeptide (A2pm->D-ala) (middle of chain) ⇌ two linked disacharide pentapeptide and tetrapeptide murein units (uncrosslinked, middle of chain) | cytosol | - | - | -
rxn05050: 5'-ribonucleotide phosphohydrolase | H2O + 5'-Ribonucleotide → Phosphate + H+ + Ribonucleoside | cytosol | 3.1.3.5 | - | -
rxn05247: FACOAL140(ISO) | ATP + CoA + H+ + fa1 → PPi + AMP + fa1coa | cytosol | 6.2.1.3 | - | -
rxn05248: FACOAL150(anteiso) | ATP + CoA + H+ + fa4 → PPi + AMP + fa4coa | cytosol | 6.2.1.3 | - | -
rxn05249: FACOAL150(ISO) | ATP + CoA + H+ + fa3 → PPi + AMP + fa3coa | cytosol | 6.2.1.3 | - | -
rxn05250: FACOAL160(ISO) | ATP + CoA + H+ + fa6 → PPi + AMP + fa6coa | cytosol | 6.2.1.3 | - | -
rxn05251: FACOAL170(anteiso) | ATP + CoA + H+ + fa12 → PPi + AMP + fa12coa | cytosol | 6.2.1.3 | - | -
rxn05252: FACOAL170(ISO) | ATP + CoA + H+ + fa11 → PPi + AMP + fa11coa | cytosol | 6.2.1.3 | - | -
rxn05733: cysteine synthase (Thiosulfate) | H2S2O3 + O-Acetyl-L-serine + trdrd → Acetate + Sulfite + L-Cysteine + trdox | cytosol | 4.2.99.8, 2.5.1.47, 2.5.1.49 | - | -
rxn05762: Chloride:hydrogen-peroxide oxidoreductase | H2O2 + 2 Cl- + 2 RH ⇌ 2 H2O + 2 RCl | cytosol | 1.11.1.10 | - | -
rxn05854: Acyl phosphate phosphohydrolase | H2O + Acyl phosphate → Phosphate + Carboxylic acid + 2 H+ | cytosol | 3.6.1.7 | - | -
rxn05856: 3-Acylpyruvate acylhydrolase | H2O + 3-Acylpyruvate → Pyruvate + Carboxylic acid + H+ | cytosol | 3.7.1.5 | - | -
rxn05872: Secondary_alcohol:NAD+ oxidoreductase | NADH + H+ + Ketone → NAD + Secondary alcohol | cytosol | 1.1.1.1 | - | -
rxn05873: primary_alcohol:NADP+ oxidoreductase | NADPH + H+ + RCHO → NADP + 1-Alcohol | cytosol | 1.1.1.2, 1.1.1.71 | - | -
rxn05874: Orthophosphoric-monoester phosphohydrolase (alkaline optimum) | H2O + Phosphate monoester → Phosphate + Alcohol + H+ | cytosol | 3.1.3.1, 3.1.3.2 | - | -
rxn05878: Carboxylic-ester hydrolase | H2O + Carboxylic ester → Carboxylic acid + Alcohol + H+ | cytosol | 3.1.1.1 | - | -
rxn05927: Dethiobiotin:sulfur sulfurtransferase | 2 S-Adenosyl-L-methionine + S + Dethiobiotin → 2 L-Methionine + BIOT + 2 5'-Deoxyadenosine | cytosol | 2.8.1.6 | - | -
rxn06768: Formate acetyltransferase-glycine | S-Adenosyl-L-methionine + Dihydroflavodoxin + [Formate C-acetyltransferase]-glycine ⇌ L-Methionine + 5'-Deoxyadenosine + Flavodoxin semiquinone + [Formate C-acetyltransferase]-glycin-2-yl radical | cytosol | 1.97.1.4 | - | -
rxn05934: L-Histidinal:NAD+ oxidoreductase | 2 NADH + H+ + L-Histidine → H2O + 2 NAD + L-Histidinal | cytosol | 1.1.1.23 | - | -
rxn05962: 2-Lysophosphatidylcholine acylhydrolase | 2 H2O + Lecithin → 2 Carboxylic acid + 2 H+ + Glycerophosphocholine | cytosol | 3.1.1.5 | - | -
rxn05965: Phosphatidylcholine 2-acylhydrolase | H2O + Lecithin → Carboxylic acid + H+ + 2-Lysolecithin | cytosol | 3.1.1.4 | - | -
rxn05966: Phosphatidylcholine 1-acylhydrolase | H2O + Lecithin → Carboxylic acid + H+ + 3-Lysolecithin | cytosol | 3.1.1.32 | - | -
rxn01982: 2-Acyl-sn-glycero-3-phosphocholine acylhydrolase | H2O + 3-Lysolecithin → Carboxylic acid + H+ + Glycerophosphocholine | cytosol | 3.1.1.5 | - | -
rxn05979: (S)-2-Hydroxy-acid:oxygen 2-oxidoreductase | O2 + (S)-2-Hydroxyacid → H2O2 + 2-Oxo acid | cytosol | 1.1.3.15 | - | -
rxn05778 | NADH + NH3 + 2-Oxo acid → H2O + NAD + alpha-Amino acid | cytosol | 1.4.1.1, 1.4.1.2, 1.4.1.3, 1.4.1.4, 1.4.1.5, 1.4.1.7, 1.4.1.8, 1.4.1.9, 1.4.1.10, 1.4.1.12, 1.4.1.15, 1.4.1.19, 1.4.1.20 | - | -
rxn05779 | NADPH + NH3 + 2-Oxo acid → H2O + NADP + alpha-Amino acid | cytosol | 1.4.1.1, 1.4.1.2, 1.4.1.3, 1.4.1.4, 1.4.1.5, 1.4.1.7, 1.4.1.8, 1.4.1.9, 1.4.1.10, 1.4.1.12, 1.4.1.15, 1.4.1.19, 1.4.1.20 | - | -
rxn05990: triacylglycerol acylhydrolase | H2O + Triglyceride → Carboxylic acid + H+ + 1,2-Diacyl-sn-glycerol | cytosol | 3.1.1.3, 3.1.1.34, 3.1.1.79 | - | -
rxn06218: 1,2-Diacyl-sn-glycerol acylhydrolase | H2O + 1,2-Diacyl-sn-glycerol → Carboxylic acid + H+ + 2-Glyceride | cytosol | 3.1.1.3 | - | -
rxn06368: 1-Phosphatidyl-D-myo-inositol inositolphosphohydrolase | 1-Phosphatidyl-myo-inositol ⇌ D-myo-Inositol 1,2-cyclic phosphate + 1,2-Diacyl-sn-glycerol | cytosol | 4.6.1.13 | - | -
rxn05994: acyl-[acyl-carrier-protein]:NAD+ oxidoreductase | NADH + H+ + trans-2,3-Dehydroacyl-[acyl-carrier protein] → NAD + Acyl-[acyl-carrier protein] | cytosol | 1.3.1.9 | - | -
rxn05995: Acyl-[acyl-carrier protein]:NADP+ oxidoreductase (A-specific) | NADPH + H+ + trans-2,3-Dehydroacyl-[acyl-carrier protein] → NADP + Acyl-[acyl-carrier protein] | cytosol | 1.3.1.10, 1.3.1.39 | - | -
rxn06108: NADH:ubiquinone oxidoreductase | NADH + H+ + Q → NAD + QH2 | cytosol | 1.6.5.3 | - | -
rxn06182: Protein-tyrosine-phosphate phosphohydrolase | H2O + Protein tyrosine phosphate → Phosphate + H+ + Protein tyrosine | cytosol | 3.1.3.48 | - | -
rxn06244: UDPgalactose:beta-D-galactosyl-1,4-N-acetyl-D-glucosaminide | UDP-galactose + beta-D-Galactosyl-1,4-N-acetyl-D-glucosaminyl-R ⇌ UDP + alpha-D-Galactosyl-1,3-beta-D-galactosyl-1,4-N-acetyl-D- glucosaminyl-R | cytosol | 2.4.1.87 | - | -
rxn06285 | S-Adenosyl-L-methionine + DNA adenine → S-Adenosyl-homocysteine + H+ + DNA 6-methylaminopurine | cytosol | 2.1.1.72 | - | -
rxn06298: tRNA-uridine uracilmutase | tRNA uridine → tRNA pseudouridine | cytosol | 5.4.99.12 | - | -
rxn06312: Plasmenylcholine 2-acylhydrolase | H2O + Plasmenylcholine → H+ + 1-Alkenylglycerophosphocholine + Alkanate | cytosol | 3.1.1.4 | - | -
rxn03102: 1-(1-Alkenyl)-sn-glycero-3-phosphocholine acylhydrolase | H2O + 1-Alkenylglycerophosphocholine → H+ + Glycerophosphocholine + Alkenate | cytosol | 3.1.1.5 | - | -
rxn06347: (3R)-3-Hydroxyacyl-CoA hydro-lyase | (R)-3-Hydroxyacyl-CoA ⇌ H2O + cis-2,3-Dehydroacyl-CoA | cytosol | 4.2.1.17 | - | -
rxn06373: S-Adenosyl-L-methionine:unsaturated-phospholipid methyltransferase | S-Adenosyl-L-methionine + Phospholipid olefinic fatty acid → S-Adenosyl-homocysteine + H+ + Phospholipid cyclopropane fatty acid | cytosol | 2.1.1.79 | - | -
rxn06381: ADP-D-ribosyl-[dinitrogen reductase] ADPribosylhydrolase | H2O + ADP-D-ribosyl-[dinitrogen reductase] ⇌ ADP-D-ribose + [Dinitrogen reductase] | cytosol | 3.2.2.24 | - | -
rxn06485: tRNA-guanine:queuine tRNA-ribosyltransferase | Base Q + tRNA guanine → H+ + Guanine + tRNA queuine | cytosol | 2.4.2.29 | - | -
rxn06489: Monoamide of a dicarboxylic acid amidohydrolase | H2O + Monoamide of a dicarboxylic acid → NH3 + Dicarboxylate | cytosol | 3.5.1.3 | - | -
rxn06522: Monocarboxylic acid amide amidohydrolase | H2O + Monocarboxylic acid amide → NH3 + Carboxylic acid | cytosol | 3.5.1.4 | - | -